Heme degradation in Homo sapiens
Subsystem of blankName (QuantitativeBiology/ai-hackathon-humangem), a genome-scale metabolic model of Homo sapiens. It holds 3 reactions and 3 genes.

reaction | equation | compartment | EC | gene rule | PMID
Heme Oxygenase 1 | 5 H+ + heme + 3 NADPH + 3 O2 => biliverdin + CO + Fe2+ + 3 H2O + 3 NADP+ | cytosol | 1.14.99.3 | HMOX1 or HMOX2 | 16356137
Bilirubin Di-Glucuronide Production | bilirubin-monoglucuronoside + UDP-glucuronate => bilirubin-bisglucuronoside + UDP | endoplasmic reticulum | - | UGT1A8 | 6806320, 19880533
UDP-Glucuronosyltransferase 1-10 Precursor, Cytosol | bilirubin + UDP-glucuronate <=> bilirubin-monoglucuronoside + UDP | cytosol | - | - | 21749716